Exchange/demand reaction in Edwardsiella tarda DT
Subsystem of AGORA2 Edwardsiella tarda DT, a genome-scale metabolic model of Edwardsiella tarda DT, version 2.01. It holds 181 reactions and 115 genes.

1. Demand for ATP, Cytosolic (DM_atp_c_)
   ATP + H2O => ADP + H+ + phosphate  (cytosol)

2. DNA replication (dreplication)
   => DNA replication  (cytosol)
   Genes: (ETDT_RS08600 or ETDT_RS11970 or WP_035604538.1) and unknown genes and ETDT_RS03630 and unknown gene and ETDT_RS16135 and ETDT_RS03925 and unknown gene and (ETDT_RS03640 or gyrB [WP_035596291.1]) and ETDT_RS11505 and ETDT_RS05370 and ETDT_RS17000 and (ETDT_RS02095 or WP_035602297.1) and (ETDT_RS03625 or ETDT_RS13860) and ETDT_RS01295 and ETDT_RS07625 and (WP_035603017.1 or ETDT_RS04425) and unknown genes and (ETDT_RS15930 or dnaG [WP_035597148.1]) and ETDT_RS00190 and unknown gene and ETDT_RS07630

3. Protein biosynthesis (pbiosynthesis)
   => Protein biosynthesis  (cytosol)
   Genes: ETDT_RS11580 and ETDT_RS09490 and ETDT_RS09450 and unknown gene and ETDT_RS09535 and ETDT_RS15935 and ETDT_RS09540 and ETDT_RS03685 and ETDT_RS13310 and ETDT_RS09530 and ETDT_RS15600 and ETDT_RS14565 and ETDT_RS14580 and (ETDT_RS17845 or ETDT_RS18035) and ETDT_RS09270 and ETDT_RS09525 and ETDT_RS12315 and ETDT_RS07270 and ETDT_RS17275 and unknown gene and ETDT_RS09285 and ETDT_RS05720 and ETDT_RS09095 and ETDT_RS14575 and ETDT_RS09460 and ETDT_RS15500 and ETDT_RS08890 and ETDT_RS09565 and ETDT_RS12645 and ETDT_RS09545 and ETDT_RS09470 and ETDT_RS10075 and ETDT_RS14585 and (fmt [WP_005290336.1] or ETDT_RS09610) and ETDT_RS05420 and ETDT_RS09465 and (ETDT_RS08170 or ETDT_RS02020) and ETDT_RS10880 and ETDT_RS09555 and ETDT_RS03680 and ETDT_RS09510 and ETDT_RS09575 and ETDT_RS09505 and ETDT_RS09500 and ETDT_RS13630 and ETDT_RS09520 and unknown gene and ETDT_RS09475 and ETDT_RS09385 and ETDT_RS09560 and ETDT_RS02750 and ETDT_RS16310 and (WP_035605598.1 or ETDT_RS11470) and ETDT_RS09445 and ETDT_RS17600 and (ETDT_RS13225 or ETDT_RS03930) and ETDT_RS07580 and ETDT_RS09480 and ETDT_RS05710 and ETDT_RS15495 and ETDT_RS09380 and ETDT_RS10120 and ETDT_RS15605 and unknown gene and ETDT_RS15705 and ETDT_RS17270 and ETDT_RS15490 and ETDT_RS09485 and ETDT_RS14590 and ETDT_RS09100 and ETDT_RS00180 and ETDT_RS09455 and ETDT_RS08895 and ETDT_RS09515 and ETDT_RS09495 and ETDT_RS01055 and ETDT_RS09375

4. RNA transcription (rtranscription)
   => RNA transcription  (cytosol)
   Genes: ETDT_RS09570 and (rnpA [WP_005295677.1] or ETDT_RS03620) and ETDT_RS09390 and ETDT_RS07030 and ETDT_RS09395 and (WP_035607336.1 or ETDT_RS15925) and (ETDT_RS16435 or rnc [WP_005295156.1]) and unknown gene and ETDT_RS15960 and ETDT_RS09280 and (ETDT_RS15685 or WP_005281345.1) and unknown genes

Boundary reactions, cytosol, leaves the system: 4-Hydroxy-benzyl alcohol; 5-deoxyribose; 5-Methylthio-D-ribose; KDO(2)-lipid IV(A) with laurate.

Boundary reactions, cytosol, both ways: 4,5-dihydroxy-2,3-pentanedione; Produced biomass.

Boundary reactions, extracellular space, both ways: 1,5-Diaminopentane; meso-2,6-Diaminoheptanedioate; 4-Aminobutanoate; 5-Fluorouracil; 7-Aminoclonazepam; chenodeoxycholate; Acetate; Acetaldehyde; N-acetyl-D-glucosamine; Adenine; Adenosine; Adenosylcobalamin; 2-Oxoglutarate; D-alanine; L-alanine; L-alanyl-L-aspartate; L-alanyl-L-glutamine; L-alanyl-L-glutamate; L-alanylglycine; L-alanyl-L-histidine; L-alanyl-L-leucine; L-alanyl-L-threonine; Allantoin; 7-Amino Nitrozepam; L-arabinose; Arbutin; L-arginine; L-asparagine; L-aspartate; calcium(2+); Cob(I)alamin; Cob(II)alamin; Cadmium; L-cysteinylglycine; Chloramphenicol; Choline; Cholate; Citrate; Chloride; Carbon dioxide; Co2+; L-Carnitine; cytosine; crotonobetaine; Cu2+; L-cysteine; Cytidine; Clonazepam; 2-deoxyadenosine; deoxycholic acid; Deoxycytidine; Gemcitabine; 2,2-Difluorodeoxyuridine; glycochenodeoxycholate; Deoxyguanosine; Deoxyinosine; 2-deoxy-D-ribose; Deoxyuridine; Ethanol; 5-Fluorocytosine; Fe2+; Fe3+; Formate; D-Fructose; Fumarate; D-Galactose; galactitol; D-Galacturonate; D-Glucosamine; gamma-butyrobetaine; glycolaldehyde; glycocholate; D-glucose; D-glucuronate; L-glutamine; L-glutamate; Glycine; Glycyl-L-asparagine; Glycyl-L-aspartate; Glycerol; Glycerol 3-phosphate; Gly-Cys; Glycyl-L-glutamine; Glycyl-L-glutamate; Glycylleucine; Glycyl-L-methionine; Glycylphenylalanine; Glycylproline; Glycyl-L-tyrosine; Guanosine; proton; Water; Hydrogen sulfide; Hexadecanoate (n-C16:0); Hg2+; L-histidine; Hypoxanthine; L-isoleucine; Indole; Inosine; potassium; D-lactate; L-lactate; L-leucine; L-lysine; L-malate; Maltose; Maltohexaose; maltotriose; D-Mannose; mannotriose (beta-1,4); D-Methionine; L-methionine; L-methionyl-L-alanine; L-methionine-R-sulfoxide; L-Methionine Sulfoxide; magnesium; Mn2+; D-Mannitol; Sodium; Nicotinate; Nicotinamide; Nitrosochloramphenicol; Ammonium; nickel; NMN; Nitrite; Nitrate; Nitrazepam, Benzalin, Neozepam; O2; octadecanoate (n-C18:0); Ornithine; Lead; L-phenylalanine; Protoheme; hydrogenphosphate; (R)-Pantothenate; Diphosphate; Phenylpropanoate; L-proline; Putrescine; Pyruvate; R406; R788 (Fostamatinib); D-ribose; Salicin; D-glucitol; D-serine; L-serine; Siroheme.

Boundary reactions, extracellular space, both ways: sulfate; Spermidine; Succinate; Sucrose; Taurine; taurocholate; taurochenodeoxycholate; Taurodeoxycholic acid; Thiamin; L-threonine; Thymidine; Trehalose; L-tryptophan; tetradecanoate (n-C14:0); L-tyrosine; uracil; Uridine; L-valine; Xanthine; aldehydo-D-xylose; Zinc.

Genes: ETDT_RS08600, ETDT_RS11970, WP_035604538.1, ETDT_RS03630, ETDT_RS16135, ETDT_RS03925, ETDT_RS03640, gyrB, ETDT_RS11505, ETDT_RS05370, ETDT_RS17000, ETDT_RS02095, WP_035602297.1, ETDT_RS03625, ETDT_RS13860, ETDT_RS01295, ETDT_RS07625, WP_035603017.1, ETDT_RS04425, ETDT_RS15930, dnaG, ETDT_RS00190, ETDT_RS07630, ETDT_RS11580, ETDT_RS09490, ETDT_RS09450, ETDT_RS09535, ETDT_RS15935, ETDT_RS09540, ETDT_RS03685, ETDT_RS13310, ETDT_RS09530, ETDT_RS15600, ETDT_RS14565, ETDT_RS14580, ETDT_RS17845, ETDT_RS18035, ETDT_RS09270, ETDT_RS09525, ETDT_RS12315, ETDT_RS07270, ETDT_RS17275, ETDT_RS09285, ETDT_RS05720, ETDT_RS09095, ETDT_RS14575, ETDT_RS09460, ETDT_RS15500, ETDT_RS08890, ETDT_RS09565, ETDT_RS12645, ETDT_RS09545, ETDT_RS09470, ETDT_RS10075, ETDT_RS14585, fmt, ETDT_RS09610, ETDT_RS05420, ETDT_RS09465, ETDT_RS08170, ETDT_RS02020, ETDT_RS10880, ETDT_RS09555, ETDT_RS03680, ETDT_RS09510, ETDT_RS09575, ETDT_RS09505, ETDT_RS09500, ETDT_RS13630, ETDT_RS09520, ETDT_RS09475, ETDT_RS09385, ETDT_RS09560, ETDT_RS02750, ETDT_RS16310, WP_035605598.1, ETDT_RS11470, ETDT_RS09445, ETDT_RS17600, ETDT_RS13225, ETDT_RS03930, ETDT_RS07580, ETDT_RS09480, ETDT_RS05710, ETDT_RS15495, ETDT_RS09380, ETDT_RS10120, ETDT_RS15605, ETDT_RS15705, ETDT_RS17270, ETDT_RS15490, ETDT_RS09485, ETDT_RS14590, ETDT_RS09100, ETDT_RS00180, ETDT_RS09455, ETDT_RS08895, ETDT_RS09515, ETDT_RS09495, ETDT_RS01055, ETDT_RS09375, ETDT_RS09570, rnpA, ETDT_RS03620, ETDT_RS09390, ETDT_RS07030, ETDT_RS09395, WP_035607336.1, ETDT_RS15925, ETDT_RS16435, rnc, ETDT_RS15960, ETDT_RS09280, ETDT_RS15685, WP_005281345.1